# Cardiolipin Biosynthesis CL(18:2(9Z,12Z)/22:5(7Z,10Z,13Z,16Z,19Z)/20:4(5Z,8Z,11Z,14Z)/18:0) (SMP0218788)

Organism: Homo sapiens
Category: Metabolite Pathway / Metabolic

## Summary
Cardiolipin (CL) is an important component of the inner mitochondrial membrane where it constitutes about 20% of the total lipid composition. It is essential for the optimal function of numerous enzymes that are involved in mitochondrial energy metabolism (Wikipedia). Cardiolipin biosynthesis occurs mainly in the mitochondria, but there also exists an alternative synthesis route for CDP-diacylglycerol that takes place in the endoplasmic reticulum. This second route may supplement this pathway. All membrane-localized enzymes are coloured dark green in the image. First, dihydroxyacetone phosphate (or glycerone phosphate) from glycolysis is used by the cytosolic enzyme glycerol-3-phosphate dehydrogenase [NAD(+)] to synthesize sn-glycerol 3-phosphate. Second, the mitochondrial outer membrane enzyme glycerol-3-phosphate acyltransferase esterifies an acyl-group to the sn-1 position of sn-glycerol 3-phosphate to form 1-acyl-sn-glycerol 3-phosphate (lysophosphatidic acid or LPA). Third, the enzyme 1-acyl-sn-glycerol-3-phosphate acyltransferase converts LPA into phosphatidic acid (PA or 1,2-diacyl-sn-glycerol 3-phosphate) by esterifying an acyl-group to the sn-2 position of the glycerol backbone. PA is then transferred to the inner mitochondrial membrane to continue cardiolipin synthesis. Fourth, magnesium-dependent phosphatidate cytidylyltransferase catalyzes the conversion of PA into CDP-diacylglycerol. Fifth, CDP-diacylglycerol--glycerol-3-phosphate 3-phosphatidyltransferase synthesizes phosphatidylglycerophosphate (PGP). Sixth, phosphatidylglycerophosphatase and protein-tyrosine phosphatase dephosphorylates PGP to form phosphatidylglycerol (PG). Last, cardiolipin synthase catalyzes the synthesis of cardiolipin by transferring a phosphatidyl group from a second CDP-diacylglycerol to PG. It requires a divalent metal cation cofactor.

## References
PMID 16678169, PMID 21173190, PMID 22409430, PMID 16460752, PMID 24549054, PMID 7772607, PMID 14702039, PMID 17974005